One subsystem of Generated by homology with MetaCyc database (JunGeng/Microbiota-D3), a genome-scale metabolic model of Ruminococcus champanellensis 18P13 = JCM 17042: 9 reactions and 10 genes.

1. L-lactate dehydrogenase, EC 1.1.1.27
   (S)-lactate + NAD+ <=> NADH + H+ + pyruvate  (system)
   Genes: RUM_RS05245 or RUM_RS09985

2. glucokinase;alpha-D-glucopyranose 6-kinase;ATP:D-glucose 6-phosphotransferase;hexokinase, EC 2.7.1.1, 2.7.1.2
   ATP + D-Glucose => ADP + D-glucose-6-phosphate + H+  (system)
   Genes: RUM_RS01540

3. phosphohexose isomerase;phosphoglucose isomerase;glucose-6-phosphate isomerase;Glucose-6-phosphate isomerase;glucose 6-phosphate isomerase, EC 5.3.1.9
   D-glucose-6-phosphate <=> beta-D-fructofuranose 6-phosphate  (system)
   Genes: RUM_RS02320

4. glyceraldehyde-3-phosphate dehydrogenase;NAD-dependent glyceraldehyde-3-phosphate dehydrogenase;NAD+-dependent glyceraldehyde-3-phosphate dehydrogenase;glyceraldehyde 3-phosphate dehydrogenase, EC 1.2.1.12
   D-glyceraldehyde 3-phosphate + NAD+ + phosphate <=> 3-phospho-D-glyceroyl-phosphate + NADH + H+  (system)
   Genes: gap

5. phosphoglycerate kinase;3-phosphoglycerate kinase, EC 2.7.2.3
   ATP + 3-phospho-D-glycerate <=> ADP + 3-phospho-D-glyceroyl-phosphate  (system)
   Genes: RUM_RS09135

6. enolase;phosphoglycerate enolase;phosphopyruvate hydratase, EC 4.2.1.11
   2-phospho-D-glycerate <=> phosphoenolpyruvate + H2O  (system)
   Genes: eno

7. pyruvate kinase, EC 2.7.1.40
   ADP + phosphoenolpyruvate + H+ => ATP + pyruvate  (system)
   Genes: pyk

8. ribulose-phosphate 3-epimerase;ribulose phosphate 3-epimerase;pentose-5-phosphate 3-epimerase, EC 5.1.3.1
   D-ribulose 5-phosphate <=> D-xylulose 5-phosphate  (system)
   Genes: rpe

9. phosphate acetyltransferase;phosphotransacetylase, EC 2.3.1.8
   acetyl-CoA + phosphate <=> acetyl phosphate + coenzyme A  (system)
   Genes: pduL

Genes: RUM_RS05245, RUM_RS09985, RUM_RS01540, gap, eno, rpe, RUM_RS09135, pduL, RUM_RS02320, pyk

Subsystem: heterolactic fermentation